One subsystem of Path2Models BMID000000140377, a genome-scale metabolic model of Sulfurospirillum deleyianum (strain ATCC 51133 / DSM 6946 / 5175): 4 reactions and 1 gene.
The model assigns no subsystems; reactions are grouped by the KEGG pathway of their KEGG reaction, so a group may be only a fragment of its pathway. Arrows are two-way because the pipeline did not curate directions.

reaction | equation | compartment | EC | gene rule | PMID
Plasmanylcholine 2-acylhydrolase | 1-alkyl-sn-glycero-3-phosphocholine + fatty acid anion ⇌ 2-acyl-1-alkyl-sn-glycero-3-phosphocholine + H2O | intracellular | 3.1.1.4 | Sdel_2263 | -
Acyl-CoA:1-alkyl-sn-glycero-3-phosphocholine O-acyltransferase | 1-alkyl-sn-glycero-3-phosphocholine + acyl-CoA ⇌ CoA + 2-acyl-1-alkyl-sn-glycero-3-phosphocholine | intracellular | 2.3.1.23, 2.3.1.63 | Sdel_2263 | -
Plasmenylethanolamine 2-acylhydrolase | 1-(alk-1-enyl)-sn-glycero-3-phosphoethanolamine + fatty acid anion ⇌ 1-(alk-1-enyl)-2-acyl-sn-glycero-3-phosphoethanolamine + H2O | intracellular | 3.1.1.4 | Sdel_2263 | -
Acyl-CoA:1-alkenylglycerophosphoethanolamine O-acyltransferase | CoA + 1-(alk-1-enyl)-2-acyl-sn-glycero-3-phosphoethanolamine ⇌ acyl-CoA + 1-(alk-1-enyl)-sn-glycero-3-phosphoethanolamine | intracellular | 2.3.1.121 | Sdel_2263 | -

Subsystem: Ether lipid metabolism